Pathway: Biosynthesis of amino acids - Methylocystis parvus
KEGG pathway mpar01230
Organism: Methylocystis parvus (Prokaryotes > Bacteria > Alphaproteobacteria > Methylocystis)
Derived from the reference map by orthology, which does not show that the pathway is active here.
Only part of this genome's gene assignments is listed here.
Class: Pathway map

This map presents a modular architecture of the biosynthesis pathways of twenty amino acids, which may be viewed as consisting of the core part and its extensions. The core part is the KEGG module for conversion of three-carbon compounds from glyceraldehyde-3P to pyruvate, together with the pathways around serine and glycine. This KEGG module is the most conserved one in the KEGG MODULE database and is found in almost all the completely sequenced genomes. The extensions are the pathways containing the reaction modules RM001, RM033, RM032, and RM002 for biosynthesis of branched-chain amino acids (left) and basic amino acids (bottom), and the pathways for biosynthesis of histidine and aromatic amino acids (top right). It is interesting to note that the so-called essential amino acids that cannot be synthesized in human and other organisms generally appear in these extensions. Furthermore, the bottom extension of basic amino acids appears to be most divergent containing multiple pathways for lysine biosynthesis and multiple gene sets for arginine biosynthesis.

Valine/isoleucine biosynthesis, pyruvate => valine / 2-oxobutanoate => isoleucine (module M00019, complete in this genome):
Step 1: Pyruvate => (S)-2-Acetolactate. (S)-2-Acetolactate + CO2 <=> 2 Pyruvate (R00226, EC 2.2.1.6). Catalysed by acetolactate synthase I/II/III large subunit: F7D14_06790, F7D14_08105, F7D14_14115; acetolactate synthase I/III small subunit: ilvN (F7D14_06795).
Step 2: (S)-2-Acetolactate <=> 3-Hydroxy-3-methyl-2-oxobutanoic acid (R05071, EC 1.1.1.86). Catalysed by ketol-acid reductoisomerase: ilvC (F7D14_06800).
Step 3: 3-Hydroxy-3-methyl-2-oxobutanoic acid => (R)-2,3-Dihydroxy-3-methylbutanoate. (R)-2,3-Dihydroxy-3-methylbutanoate + NADP+ <=> 3-Hydroxy-3-methyl-2-oxobutanoic acid + NADPH + H+ (R04440, EC 1.1.1.86). Catalysed by ketol-acid reductoisomerase: ilvC.
- Alternative to steps 2-3: (S)-2-Acetolactate => (R)-2,3-Dihydroxy-3-methylbutanoate. (R)-2,3-Dihydroxy-3-methylbutanoate + NADP+ <=> (S)-2-Acetolactate + NADPH + H+ (R04439, EC 1.1.1.86). Catalysed by ketol-acid reductoisomerase: ilvC.
Step 4: (R)-2,3-Dihydroxy-3-methylbutanoate => 3-Methyl-2-oxobutanoic acid. (R)-2,3-Dihydroxy-3-methylbutanoate <=> 3-Methyl-2-oxobutanoic acid + H2O (R04441, EC 4.2.1.9). Catalysed by dihydroxy-acid dehydratase: ilvD (F7D14_16345).
Step 5: 3-Methyl-2-oxobutanoic acid <=> L-Valine. L-Valine + 2-Oxoglutarate <=> 3-Methyl-2-oxobutanoic acid + L-Glutamate (R01214, EC 2.6.1.42). Catalysed by branched-chain amino acid aminotransferase: F7D14_08130, F7D14_14110, F7D14_15825.
Step 6: New starting compound: 2-Oxobutanoate => (S)-2-Aceto-2-hydroxybutanoate. Pyruvate + 2-Oxobutanoate <=> (S)-2-Aceto-2-hydroxybutanoate + CO2 (R08648, EC 2.2.1.6). Catalysed by acetolactate synthase I/II/III large subunit: F7D14_06790, F7D14_08105, F7D14_14115; acetolactate synthase I/III small subunit: ilvN.
Step 7: (S)-2-Aceto-2-hydroxybutanoate <=> (R)-3-Hydroxy-3-methyl-2-oxopentanoate (R05069, EC 1.1.1.86). Catalysed by ketol-acid reductoisomerase: ilvC.
Step 8: (R)-3-Hydroxy-3-methyl-2-oxopentanoate => (R)-2,3-Dihydroxy-3-methylpentanoate. (R)-2,3-Dihydroxy-3-methylpentanoate + NADP+ <=> (R)-3-Hydroxy-3-methyl-2-oxopentanoate + NADPH + H+ (R05068, EC 1.1.1.86). Catalysed by ketol-acid reductoisomerase: ilvC.
Step 9: (R)-2,3-Dihydroxy-3-methylpentanoate => (S)-3-Methyl-2-oxopentanoic acid. (R)-2,3-Dihydroxy-3-methylpentanoate <=> (S)-3-Methyl-2-oxopentanoic acid + H2O (R05070, EC 4.2.1.9). Catalysed by dihydroxy-acid dehydratase: ilvD.
Step 10: (S)-3-Methyl-2-oxopentanoic acid <=> L-Isoleucine. L-Isoleucine + 2-Oxoglutarate <=> (S)-3-Methyl-2-oxopentanoic acid + L-Glutamate (R02199, EC 2.6.1.42). Catalysed by branched-chain amino acid aminotransferase: F7D14_08130, F7D14_14110, F7D14_15825.

Lysine biosynthesis, succinyl-DAP pathway, aspartate => lysine (module M00016, complete in this genome):
Step 1: L-Aspartate => 4-Phospho-L-aspartate. ATP + L-Aspartate <=> ADP + 4-Phospho-L-aspartate (R00480, EC 2.7.2.4). Catalysed by aspartate kinase: F7D14_17390.
Step 2: 4-Phospho-L-aspartate => L-Aspartate 4-semialdehyde. L-Aspartate 4-semialdehyde + Orthophosphate + NADP+ <=> 4-Phospho-L-aspartate + NADPH + H+ (R02291, EC 1.2.1.11). Catalysed by aspartate-semialdehyde dehydrogenase: F7D14_14550.
Step 3: L-Aspartate 4-semialdehyde => (2S,4S)-4-Hydroxy-2,3,4,5-tetrahydrodipicolinate. L-Aspartate 4-semialdehyde + Pyruvate <=> (2S,4S)-4-Hydroxy-2,3,4,5-tetrahydrodipicolinate + H2O (R10147, EC 4.3.3.7). Catalysed by 4-hydroxy-tetrahydrodipicolinate synthase: F7D14_11590.
Step 4: (2S,4S)-4-Hydroxy-2,3,4,5-tetrahydrodipicolinate => 2,3,4,5-Tetrahydrodipicolinate. 2,3,4,5-Tetrahydrodipicolinate + NAD+ + H2O <=> (2S,4S)-4-Hydroxy-2,3,4,5-tetrahydrodipicolinate + NADH + H+ (R04198, EC 1.17.1.8). Catalysed by 4-hydroxy-tetrahydrodipicolinate reductase: F7D14_15470. Alternatively: 2,3,4,5-Tetrahydrodipicolinate + NADP+ + H2O <=> (2S,4S)-4-Hydroxy-2,3,4,5-tetrahydrodipicolinate + NADPH + H+ (R04199, EC 1.17.1.8). Catalysed by 4-hydroxy-tetrahydrodipicolinate reductase: F7D14_15470.
Step 5: 2,3,4,5-Tetrahydrodipicolinate => N-Succinyl-2-L-amino-6-oxoheptanedioate. Succinyl-CoA + 2,3,4,5-Tetrahydrodipicolinate + H2O <=> CoA + N-Succinyl-2-L-amino-6-oxoheptanedioate (R04365, EC 2.3.1.117). Catalysed by 2,3,4,5-tetrahydropyridine-2,6-dicarboxylate N-succinyltransferase: dapD (F7D14_12255).
Step 6: N-Succinyl-2-L-amino-6-oxoheptanedioate => N-Succinyl-LL-2,6-diaminoheptanedioate. N-Succinyl-LL-2,6-diaminoheptanedioate + 2-Oxoglutarate <=> N-Succinyl-2-L-amino-6-oxoheptanedioate + L-Glutamate (R04475, EC 2.6.1.17). Catalysed by acetylornithine/N-succinyldiaminopimelate aminotransferase: F7D14_05195.
Step 7: N-Succinyl-LL-2,6-diaminoheptanedioate => LL-2,6-Diaminoheptanedioate. N-Succinyl-LL-2,6-diaminoheptanedioate + H2O <=> Succinate + LL-2,6-Diaminoheptanedioate (R02734, EC 3.5.1.18). Catalysed by succinyl-diaminopimelate desuccinylase: dapE (F7D14_12265).
Step 8: LL-2,6-Diaminoheptanedioate <=> meso-2,6-Diaminoheptanedioate (R02735, EC 5.1.1.7). Catalysed by diaminopimelate epimerase: F7D14_12665.
Step 9: meso-2,6-Diaminoheptanedioate => L-Lysine. meso-2,6-Diaminoheptanedioate <=> L-Lysine + CO2 (R00451, EC 4.1.1.20). Catalysed by diaminopimelate decarboxylase: lysA (F7D14_05360).

Histidine biosynthesis, PRPP => histidine (module M00026, complete in this genome):
Step 1: 5-Phospho-alpha-D-ribose 1-diphosphate => 1-(5-Phospho-D-ribosyl)-ATP. 1-(5-Phospho-D-ribosyl)-ATP + Diphosphate <=> ATP + 5-Phospho-alpha-D-ribose 1-diphosphate (R01071, EC 2.4.2.17). Catalysed by ATP phosphoribosyltransferase: F7D14_02020; ATP phosphoribosyltransferase regulatory subunit: F7D14_02015.
Step 2: 1-(5-Phospho-D-ribosyl)-ATP => Phosphoribosyl-AMP. 1-(5-Phospho-D-ribosyl)-ATP + H2O <=> Phosphoribosyl-AMP + Diphosphate (R04035, EC 3.6.1.31). Catalysed by phosphoribosyl-ATP pyrophosphohydrolase: F7D14_01140.
Step 3: Phosphoribosyl-AMP => 5-(5-Phospho-D-ribosylaminoformimino)-1-(5-phosphoribosyl)-imidazole-4-carboxamide. Phosphoribosyl-AMP + H2O <=> 5-(5-Phospho-D-ribosylaminoformimino)-1-(5-phosphoribosyl)-imidazole-4-carboxamide (R04037, EC 3.5.4.19). Catalysed by phosphoribosyl-AMP cyclohydrolase: hisI (F7D14_17050).
Step 4: 5-(5-Phospho-D-ribosylaminoformimino)-1-(5-phosphoribosyl)-imidazole-4-carboxamide <=> N-(5'-Phospho-D-1'-ribulosylformimino)-5-amino-1-(5''-phospho-D-ribosyl)-4-imidazolecarboxamide (R04640, EC 5.3.1.16). Catalysed by phosphoribosylformimino-5-aminoimidazole carboxamide ribotide isomerase: hisA (F7D14_01130), F7D14_05075.
Step 5: N-(5'-Phospho-D-1'-ribulosylformimino)-5-amino-1-(5''-phospho-D-ribosyl)-4-imidazolecarboxamide => D-erythro-1-(Imidazol-4-yl)glycerol 3-phosphate. N-(5'-Phospho-D-1'-ribulosylformimino)-5-amino-1-(5''-phospho-D-ribosyl)-4-imidazolecarboxamide + L-Glutamine <=> D-erythro-1-(Imidazol-4-yl)glycerol 3-phosphate + 1-(5'-Phosphoribosyl)-5-amino-4-imidazolecarboxamide + L-Glutamate (R04558, EC 4.3.2.10). Catalysed by imidazole glycerol-phosphate synthase subunit HisF: hisF (F7D14_01135); imidazole glycerol-phosphate synthase subunit HisH: hisH (F7D14_01125).
Step 6: D-erythro-1-(Imidazol-4-yl)glycerol 3-phosphate => 3-(Imidazol-4-yl)-2-oxopropyl phosphate. D-erythro-1-(Imidazol-4-yl)glycerol 3-phosphate <=> 3-(Imidazol-4-yl)-2-oxopropyl phosphate + H2O (R03457, EC 4.2.1.19). Catalysed by imidazoleglycerol-phosphate dehydratase: hisB (F7D14_01115).
Step 7: 3-(Imidazol-4-yl)-2-oxopropyl phosphate => L-Histidinol phosphate. L-Histidinol phosphate + 2-Oxoglutarate <=> 3-(Imidazol-4-yl)-2-oxopropyl phosphate + L-Glutamate (R03243, EC 2.6.1.9). Catalysed by histidinol-phosphate aminotransferase: F7D14_12345.
Step 8: L-Histidinol phosphate => L-Histidinol. L-Histidinol phosphate + H2O <=> L-Histidinol + Orthophosphate (R03013, EC 3.1.3.15). Catalysed by histidinol-phosphatase: hisN (F7D14_16480).
Step 9: L-Histidinol => L-Histidinal. L-Histidinol + NAD+ <=> L-Histidinal + NADH + H+ (R03012, EC 1.1.1.23). Catalysed by histidinol dehydrogenase: hisD (F7D14_14050).
Step 10: L-Histidinal => L-Histidine. L-Histidinal + H2O + NAD+ <=> L-Histidine + NADH + H+ (R01163, EC 1.1.1.23). Catalysed by histidinol dehydrogenase: hisD.

Shikimate pathway, phosphoenolpyruvate + erythrose-4P => chorismate (module M00022, complete in this genome):
Step 1: Phosphoenolpyruvate + D-Erythrose 4-phosphate => 2-Dehydro-3-deoxy-D-arabino-heptonate 7-phosphate. Phosphoenolpyruvate + D-Erythrose 4-phosphate + H2O <=> 2-Dehydro-3-deoxy-D-arabino-heptonate 7-phosphate + Orthophosphate (R01826, EC 2.5.1.54). Catalysed by 3-deoxy-7-phosphoheptulonate synthase: F7D14_10305.
Step 2: 2-Dehydro-3-deoxy-D-arabino-heptonate 7-phosphate => 3-Dehydroquinate. 2-Dehydro-3-deoxy-D-arabino-heptonate 7-phosphate <=> 3-Dehydroquinate + Orthophosphate (R03083, EC 4.2.3.4). Catalysed by shikimate kinase / 3-dehydroquinate synthase: F7D14_06825.
Step 3: 3-Dehydroquinate => 3-Dehydroshikimate. 3-Dehydroquinate <=> 3-Dehydroshikimate + H2O (R03084, EC 4.2.1.10). Catalysed by 3-dehydroquinate dehydratase II: aroQ (F7D14_14375).
Step 4: 3-Dehydroshikimate => Shikimate. Shikimate + NADP+ <=> 3-Dehydroshikimate + NADPH + H+ (R02413, EC 1.1.1.25). Catalysed by shikimate dehydrogenase: F7D14_03470.
Step 5: Shikimate => Shikimate 3-phosphate. ATP + Shikimate <=> ADP + Shikimate 3-phosphate (R02412, EC 2.7.1.71). Catalysed by shikimate kinase / 3-dehydroquinate synthase: F7D14_06825.
Step 6: Shikimate 3-phosphate => 5-O-(1-Carboxyvinyl)-3-phosphoshikimate. Phosphoenolpyruvate + Shikimate 3-phosphate <=> Orthophosphate + 5-O-(1-Carboxyvinyl)-3-phosphoshikimate (R03460, EC 2.5.1.19). Catalysed by 3-phosphoshikimate 1-carboxyvinyltransferase: aroA (F7D14_00615).
Step 7: 5-O-(1-Carboxyvinyl)-3-phosphoshikimate => Chorismate. 5-O-(1-Carboxyvinyl)-3-phosphoshikimate <=> Chorismate + Orthophosphate (R01714, EC 4.2.3.5). Catalysed by chorismate synthase: aroC (F7D14_13210).

Tryptophan biosynthesis, chorismate => tryptophan (module M00023, complete in this genome):
Step 1: Chorismate => Anthranilate. Chorismate + Ammonia <=> Anthranilate + Pyruvate + H2O (R00985, EC 4.1.3.27). Catalysed by anthranilate synthase component I: trpE (F7D14_16820); anthranilate synthase component II: F7D14_16875. Alternatively: Chorismate + L-Glutamine <=> Anthranilate + Pyruvate + L-Glutamate (R00986, EC 4.1.3.27). Catalysed by anthranilate synthase component I: trpE; anthranilate synthase component II: F7D14_16875.
Step 2: Anthranilate => N-(5-Phospho-D-ribosyl)anthranilate. N-(5-Phospho-D-ribosyl)anthranilate + Diphosphate <=> Anthranilate + 5-Phospho-alpha-D-ribose 1-diphosphate (R01073, EC 2.4.2.18). Catalysed by anthranilate phosphoribosyltransferase: trpD (F7D14_16880).
Step 3: N-(5-Phospho-D-ribosyl)anthranilate <=> 1-(2-Carboxyphenylamino)-1-deoxy-D-ribulose 5-phosphate (R03509, EC 5.3.1.24). Catalysed by phosphoribosylanthranilate isomerase: F7D14_05620.
Step 4: 1-(2-Carboxyphenylamino)-1-deoxy-D-ribulose 5-phosphate => Indoleglycerol phosphate. 1-(2-Carboxyphenylamino)-1-deoxy-D-ribulose 5-phosphate <=> Indoleglycerol phosphate + CO2 + H2O (R03508, EC 4.1.1.48). Catalysed by indole-3-glycerol phosphate synthase: trpC (F7D14_16885).
Step 5: Indoleglycerol phosphate => L-Tryptophan. L-Serine + Indoleglycerol phosphate <=> L-Tryptophan + D-Glyceraldehyde 3-phosphate + H2O (R02722, EC 4.2.1.20). Catalysed by tryptophan synthase alpha chain: F7D14_11900; tryptophan synthase beta chain: trpB (F7D14_05625).

Ornithine biosynthesis, glutamate => ornithine (module M00028, complete in this genome):
Step 1: L-Glutamate => N-Acetyl-L-glutamate. Acetyl-CoA + L-Glutamate <=> CoA + N-Acetyl-L-glutamate (R00259, EC 2.3.1.1). Catalysed by glutamate N-acetyltransferase / amino-acid N-acetyltransferase: argJ (F7D14_11560).
Step 2: N-Acetyl-L-glutamate => N-Acetyl-L-glutamate 5-phosphate. ATP + N-Acetyl-L-glutamate <=> ADP + N-Acetyl-L-glutamate 5-phosphate (R02649, EC 2.7.2.8). Catalysed by acetylglutamate kinase: argB (F7D14_12240).
Step 3: N-Acetyl-L-glutamate 5-phosphate => N-Acetyl-L-glutamate 5-semialdehyde. N-Acetyl-L-glutamate 5-semialdehyde + Orthophosphate + NADP+ <=> N-Acetyl-L-glutamate 5-phosphate + NADPH + H+ (R03443, EC 1.2.1.38). Catalysed by N-acetyl-gamma-glutamyl-phosphate reductase: argC (F7D14_17585).
Step 4: N-Acetyl-L-glutamate 5-semialdehyde => N-Acetylornithine. N-Acetylornithine + 2-Oxoglutarate <=> N-Acetyl-L-glutamate 5-semialdehyde + L-Glutamate (R02283, EC 2.6.1.11). Catalysed by acetylornithine/N-succinyldiaminopimelate aminotransferase: F7D14_05195.
Step 5: N-Acetylornithine => L-Ornithine. N-Acetylornithine + H2O <=> Acetate + L-Ornithine (R00669, EC 3.5.1.16). Catalysed by acetylornithine deacetylase: argE (F7D14_19460). Alternatively: N-Acetylornithine + L-Glutamate <=> L-Ornithine + N-Acetyl-L-glutamate (R02282, EC 2.3.1.35). Catalysed by glutamate N-acetyltransferase / amino-acid N-acetyltransferase: argJ.

Glycolysis, core module involving three-carbon compounds (module M00002, complete in this genome):
Step 1: Glycerone phosphate <=> D-Glyceraldehyde 3-phosphate. D-Glyceraldehyde 3-phosphate <=> Glycerone phosphate (R01015, EC 5.3.1.1). Catalysed by triosephosphate isomerase (TIM): F7D14_16775.
Step 2: D-Glyceraldehyde 3-phosphate <=> 3-Phospho-D-glyceroyl phosphate. D-Glyceraldehyde 3-phosphate + Orthophosphate + NAD+ <=> 3-Phospho-D-glyceroyl phosphate + NADH + H+ (R01061, EC 1.2.1.12). Catalysed by glyceraldehyde 3-phosphate dehydrogenase (phosphorylating): gap (F7D14_04690).
Step 3: 3-Phospho-D-glyceroyl phosphate <=> 3-Phospho-D-glycerate. ATP + 3-Phospho-D-glycerate <=> ADP + 3-Phospho-D-glyceroyl phosphate (R01512, EC 2.7.2.3). Catalysed by phosphoglycerate kinase: F7D14_04700.
Step 4: 3-Phospho-D-glycerate <=> 2-Phospho-D-glycerate. 2-Phospho-D-glycerate <=> 3-Phospho-D-glycerate (R01518, EC 5.4.2.11). Catalysed by 2,3-bisphosphoglycerate-dependent phosphoglycerate mutase: F7D14_15475; 2,3-bisphosphoglycerate-dependent phosphoglycerate mutase: F7D14_06415.
Step 5: 2-Phospho-D-glycerate <=> Phosphoenolpyruvate. 2-Phospho-D-glycerate <=> Phosphoenolpyruvate + H2O (R00658, EC 4.2.1.11). Catalysed by enolase 1/2/3: F7D14_02435.
Step 6: Phosphoenolpyruvate => Pyruvate. ATP + Pyruvate <=> ADP + Phosphoenolpyruvate (R00200, EC 2.7.1.40). Catalysed by pyruvate kinase: F7D14_04215, pyk (F7D14_16535).

Threonine biosynthesis, aspartate => homoserine => threonine (module M00018, complete in this genome):
Step 1: L-Aspartate => 4-Phospho-L-aspartate. Reaction R00480 (F7D14_17390), as in step 1 of module M00016.
Step 2: 4-Phospho-L-aspartate => L-Aspartate 4-semialdehyde. Reaction R02291 (F7D14_14550), as in step 2 of module M00016.
Step 3: L-Aspartate 4-semialdehyde => L-Homoserine. L-Homoserine + NAD+ <=> L-Aspartate 4-semialdehyde + NADH + H+ (R01773, EC 1.1.1.3). Catalysed by homoserine dehydrogenase: F7D14_14775. Alternatively: L-Homoserine + NADP+ <=> L-Aspartate 4-semialdehyde + NADPH + H+ (R01775, EC 1.1.1.3). Catalysed by homoserine dehydrogenase: F7D14_14775.
Step 4: L-Homoserine => O-Phospho-L-homoserine. ATP + L-Homoserine <=> ADP + O-Phospho-L-homoserine (R01771, EC 2.7.1.39). Catalysed by homoserine kinase type II: thrB (F7D14_12480).
Step 5: O-Phospho-L-homoserine => L-Threonine. O-Phospho-L-homoserine + H2O <=> L-Threonine + Orthophosphate (R01466, EC 4.2.3.1). Catalysed by threonine synthase: F7D14_02040.

Serine biosynthesis, glycerate-3P => serine (module M00020, complete in this genome):
Step 1: 3-Phospho-D-glycerate <=> 3-Phosphonooxypyruvate. 3-Phospho-D-glycerate + NAD+ <=> 3-Phosphonooxypyruvate + NADH + H+ (R01513, EC 1.1.1.95). Catalysed by D-3-phosphoglycerate dehydrogenase / 2-oxoglutarate reductase: F7D14_05760.
Step 2: 3-Phosphonooxypyruvate <=> O-Phospho-L-serine. O-Phospho-L-serine + 2-Oxoglutarate <=> 3-Phosphonooxypyruvate + L-Glutamate (R04173, EC 2.6.1.52). Catalysed by phosphoserine aminotransferase: F7D14_05745.
Step 3: O-Phospho-L-serine => L-Serine. O-Phospho-L-serine + H2O <=> L-Serine + Orthophosphate (R00582, EC 3.1.3.3). Catalysed by phosphoserine phosphatase: serB (F7D14_17885).

Citrate cycle, first carbon oxidation, oxaloacetate => 2-oxoglutarate (module M00010, complete in this genome):
Step 1: Oxaloacetate + Acetyl-CoA => Citrate. Citrate + CoA <=> Acetyl-CoA + H2O + Oxaloacetate (R00351, EC 2.3.3.1). Catalysed by citrate synthase: gltA (F7D14_03710), F7D14_19235.
Step 2: Citrate => Isocitrate. Citrate <=> cis-Aconitate + H2O (R01325, EC 4.2.1.3). Catalysed by aconitate hydratase A / 2-methylisocitrate dehydratase: acnA (F7D14_05485). Then: Isocitrate <=> cis-Aconitate + H2O (R01900, EC 4.2.1.3). Catalysed by aconitate hydratase A / 2-methylisocitrate dehydratase: acnA. Alternatively: Citrate <=> Isocitrate (R01324, EC 4.2.1.3). Catalysed by aconitate hydratase A / 2-methylisocitrate dehydratase: acnA.
Step 3: Isocitrate => 2-Oxoglutarate. Isocitrate + NADP+ <=> Oxalosuccinate + NADPH + H+ (R01899, EC 1.1.1.42). Catalysed by isocitrate dehydrogenase: F7D14_17125. Then: Oxalosuccinate <=> 2-Oxoglutarate + CO2 (R00268, EC 1.1.1.42). Catalysed by isocitrate dehydrogenase: F7D14_17125. Alternatively: Isocitrate + NADP+ <=> 2-Oxoglutarate + CO2 + NADPH + H+ (R00267, EC 1.1.1.42). Catalysed by isocitrate dehydrogenase: F7D14_17125.

Proline biosynthesis, glutamate => proline (module M00015, complete in this genome):
Step 1: L-Glutamate => L-Glutamyl 5-phosphate. ATP + L-Glutamate <=> ADP + L-Glutamyl 5-phosphate (R00239, EC 2.7.2.11). Catalysed by glutamate 5-kinase: F7D14_18050.
Step 2: L-Glutamyl 5-phosphate => L-Glutamate 5-semialdehyde. L-Glutamate 5-semialdehyde + Orthophosphate + NADP+ <=> L-Glutamyl 5-phosphate + NADPH + H+ (R03313, EC 1.2.1.41). Catalysed by glutamate-5-semialdehyde dehydrogenase: F7D14_13770.
Step 3: L-Glutamate 5-semialdehyde => (S)-1-Pyrroline-5-carboxylate. L-Glutamate 5-semialdehyde <=> (S)-1-Pyrroline-5-carboxylate + H2O (R03314). Non-enzymatic.
Step 4: (S)-1-Pyrroline-5-carboxylate => L-Proline. L-Proline + NADP+ <=> (S)-1-Pyrroline-5-carboxylate + NADPH + H+ (R01251, EC 1.5.1.2). Catalysed by pyrroline-5-carboxylate reductase: F7D14_15860.

Arginine biosynthesis, ornithine => arginine (module M00844, complete in this genome):
Step 1: Carbamoyl phosphate + L-Ornithine => L-Citrulline. Carbamoyl phosphate + L-Ornithine <=> Orthophosphate + L-Citrulline (R01398, EC 2.1.3.3). Catalysed by ornithine carbamoyltransferase: argF (F7D14_05190).
Step 2: L-Citrulline + L-Aspartate => N-(L-Arginino)succinate. ATP + L-Citrulline + L-Aspartate <=> AMP + Diphosphate + N-(L-Arginino)succinate (R01954, EC 6.3.4.5). Catalysed by argininosuccinate synthase: F7D14_10880.
Step 3: N-(L-Arginino)succinate => L-Arginine + Fumarate. N-(L-Arginino)succinate <=> Fumarate + L-Arginine (R01086, EC 4.3.2.1). Catalysed by argininosuccinate lyase: argH (F7D14_05435).

Cysteine biosynthesis, serine => cysteine (module M00021, complete in this genome):
Step 1: L-Serine => O-Acetyl-L-serine. L-Serine + Acetyl-CoA <=> O-Acetyl-L-serine + CoA (R00586, EC 2.3.1.30). Catalysed by serine O-acetyltransferase: F7D14_08090, cysE (F7D14_08625), F7D14_10000, cysE (F7D14_11350), cysE (F7D14_11685), F7D14_18185, cysE (F7D14_19190).
Step 2: O-Acetyl-L-serine + Hydrogen sulfide => L-Cysteine. O-Acetyl-L-serine + Hydrogen sulfide <=> L-Cysteine + Acetate (R00897, EC 2.5.1.47). Catalysed by cysteine synthase: cysK (F7D14_10005), F7D14_16270, cysK (F7D14_17305).

Methionine biosynthesis, aspartate => homoserine => methionine (module M00017, partly present):
Step 1: L-Aspartate => 4-Phospho-L-aspartate. Reaction R00480 (F7D14_17390), as in step 1 of module M00016.
Step 2: 4-Phospho-L-aspartate => L-Aspartate 4-semialdehyde. Reaction R02291 (F7D14_14550), as in step 2 of module M00016.
Step 3: L-Aspartate 4-semialdehyde => L-Homoserine. Reaction R01773 (F7D14_14775), as in step 3 of module M00018. Alternatively: Reaction R01775 (F7D14_14775), as in step 3 of module M00018.
Step 4: L-Homoserine => O-Succinyl-L-homoserine. Succinyl-CoA + L-Homoserine <=> CoA + O-Succinyl-L-homoserine (R01777, EC 2.3.1.46). Catalysed by homoserine O-acetyltransferase/O-succinyltransferase: F7D14_04835; homoserine O-succinyltransferase/O-acetyltransferase: F7D14_08125, F7D14_14085.
Step 5: O-Succinyl-L-homoserine => L-Cystathionine. Reaction R03260.
Step 6: From the product of step 3: L-Homoserine => O-Phospho-L-homoserine. Reaction R01771 (thrB), as in step 4 of module M00018.
Step 7: O-Phospho-L-homoserine => L-Cystathionine. Reaction R13363.
Step 8: L-Cystathionine => L-Homocysteine. L-Cystathionine + H2O <=> L-Homocysteine + Ammonia + Pyruvate (R01286, EC 4.4.1.13). Catalysed by cysteine-S-conjugate beta-lyase: metC (F7D14_15755).
Step 9: L-Homocysteine => L-Methionine. 5-Methyltetrahydrofolate + L-Homocysteine <=> Tetrahydrofolate + L-Methionine (R00946, EC 2.1.1.13). Catalysed by 5-methyltetrahydrofolate--homocysteine methyltransferase: metH (F7D14_06470).

Pentose phosphate pathway, non-oxidative phase, fructose-6P => ribose-5P (module M00007, partly present):
Step 1: D-Fructose 6-phosphate + D-Glyceraldehyde 3-phosphate <=> D-Erythrose 4-phosphate + D-Xylulose 5-phosphate (R01067, EC 2.2.1.1). Catalysed by transketolase: tkt (F7D14_04170).
Step 2: D-Erythrose 4-phosphate + D-Fructose 6-phosphate <=> Sedoheptulose 7-phosphate + D-Glyceraldehyde 3-phosphate. Reaction R08575.
Step 3: Sedoheptulose 7-phosphate + D-Glyceraldehyde 3-phosphate <=> D-Ribose 5-phosphate + D-Xylulose 5-phosphate (R01641, EC 2.2.1.1). Catalysed by transketolase: tkt.
Step 4: D-Xylulose 5-phosphate <=> D-Ribulose 5-phosphate. D-Ribulose 5-phosphate <=> D-Xylulose 5-phosphate (R01529, EC 5.1.3.1). Catalysed by ribulose-phosphate 3-epimerase: F7D14_04205.
Step 5: D-Ribulose 5-phosphate <=> D-Ribose 5-phosphate. D-Ribose 5-phosphate <=> D-Ribulose 5-phosphate (R01056, EC 5.3.1.6). Catalysed by ribose 5-phosphate isomerase A: rpiA (F7D14_10325).

Isoleucine biosynthesis, pyruvate => 2-oxobutanoate (module M00535, partly present):
Step 1: Pyruvate => (R)-2-Methylmalate. Reaction R07399.
Step 2: (R)-2-Methylmalate => 2-Methylmaleate. (R)-2-Methylmalate <=> 2-Methylmaleate + H2O (R03896, EC 4.2.1.35). Catalysed by 3-isopropylmalate/(R)-2-methylmalate dehydratase large subunit: leuC (F7D14_00380); 3-isopropylmalate/(R)-2-methylmalate dehydratase small subunit: leuD (F7D14_05865).
Step 3: 2-Methylmaleate => D-erythro-3-Methylmalate. 2-Methylmaleate + H2O <=> D-erythro-3-Methylmalate (R03898, EC 4.2.1.35). Catalysed by 3-isopropylmalate/(R)-2-methylmalate dehydratase large subunit: leuC; 3-isopropylmalate/(R)-2-methylmalate dehydratase small subunit: leuD.
Step 4: D-erythro-3-Methylmalate => 2-Oxobutanoate. 2-Oxobutanoate + CO2 + NADH + H+ <=> D-erythro-3-Methylmalate + NAD+ (R00994, EC 1.1.1.85). Catalysed by 3-isopropylmalate dehydrogenase: leuB (F7D14_03520).

Formaldehyde assimilation, ribulose monophosphate pathway (module M00345, partly present):
Step 1: D-Ribulose 5-phosphate + Formaldehyde <=> D-arabino-Hex-3-ulose 6-phosphate. Reaction R05338.
Step 2: D-arabino-Hex-3-ulose 6-phosphate <=> D-Fructose 6-phosphate. Reaction R05339.
Step 3: D-Fructose 6-phosphate <=> D-Fructose 1,6-bisphosphate. ATP + D-Fructose 6-phosphate <=> ADP + D-Fructose 1,6-bisphosphate (R00756, EC 2.7.1.11). Catalysed by ATP-dependent phosphofructokinase / diphosphate-dependent phosphofructokinase: F7D14_02680.
Step 4: D-Fructose 1,6-bisphosphate <=> D-Glyceraldehyde 3-phosphate. D-Fructose 1,6-bisphosphate <=> Glycerone phosphate + D-Glyceraldehyde 3-phosphate (R01068, EC 4.1.2.13). Catalysed by fructose-bisphosphate aldolase, class II: F7D14_04180.

Further reactions:
- N-Acetyl-L-citrulline => L-Citrulline. N-Acetyl-L-citrulline + H2O <=> Acetate + L-Citrulline (R09107, EC 3.5.1.16). Catalysed by acetylornithine deacetylase: argE.
- L-Methionine => S-Adenosyl-L-methionine. Orthophosphate + Diphosphate + S-Adenosyl-L-methionine <=> ATP + L-Methionine + H2O (R00177, EC 2.5.1.6). Catalysed by S-adenosylmethionine synthetase: F7D14_09920, F7D14_15105.
- Prephenate => Phenylpyruvate. Prephenate <=> Phenylpyruvate + H2O + CO2 (R01373, EC 4.2.1.51). Catalysed by prephenate dehydratase: F7D14_18445.
- Phenylpyruvate => L-Phenylalanine. L-Phenylalanine + 2-Oxoglutarate <=> Phenylpyruvate + L-Glutamate (R00694, EC 2.6.1.1, 2.6.1.9). Catalysed by aspartate aminotransferase: F7D14_16655; histidinol-phosphate aminotransferase: F7D14_12345.
- Prephenate => 3-(4-Hydroxyphenyl)pyruvate. Prephenate + NAD+ <=> 3-(4-Hydroxyphenyl)pyruvate + CO2 + NADH + H+ (R01728, EC 1.3.1.12). Catalysed by cyclohexadieny/prephenate dehydrogenase: F7D14_12350.
- 3-(4-Hydroxyphenyl)pyruvate => L-Tyrosine. L-Tyrosine + 2-Oxoglutarate <=> 3-(4-Hydroxyphenyl)pyruvate + L-Glutamate (R00734, EC 2.6.1.1, 2.6.1.9). Catalysed by aspartate aminotransferase: F7D14_16655; histidinol-phosphate aminotransferase: F7D14_12345.
- L-Arogenate => L-Tyrosine. L-Arogenate + NAD+ <=> L-Tyrosine + CO2 + NADH + H+ (R00732, EC 1.3.1.43). Catalysed by cyclohexadieny/prephenate dehydrogenase: F7D14_12350.
- L-Arogenate => L-Phenylalanine. L-Arogenate <=> L-Phenylalanine + H2O + CO2 (R00691, EC 4.2.1.51). Catalysed by prephenate dehydratase: F7D14_18445.
- D-Ribose 5-phosphate => 5-Phospho-alpha-D-ribose 1-diphosphate. ATP + D-Ribose 5-phosphate <=> AMP + 5-Phospho-alpha-D-ribose 1-diphosphate (R01049, EC 2.7.6.1). Catalysed by ribose-phosphate pyrophosphokinase: F7D14_03745, F7D14_18985.
- 3-Methyl-2-oxobutanoic acid => alpha-Isopropylmalate. alpha-Isopropylmalate + CoA <=> Acetyl-CoA + 3-Methyl-2-oxobutanoic acid + H2O (R01213, EC 2.3.3.13). Catalysed by 2-isopropylmalate synthase: F7D14_03705, F7D14_17065.
- alpha-Isopropylmalate => (2R,3S)-3-Isopropylmalate. (2R,3S)-3-Isopropylmalate <=> alpha-Isopropylmalate (R10170, EC 4.2.1.33). Catalysed by 3-isopropylmalate/(R)-2-methylmalate dehydratase large subunit: leuC; 3-isopropylmalate/(R)-2-methylmalate dehydratase small subunit: leuD.
- (2R,3S)-3-Isopropylmalate => 4-Methyl-2-oxopentanoate. (2R,3S)-3-Isopropylmalate + NAD+ <=> 4-Methyl-2-oxopentanoate + CO2 + NADH + H+ (R10052, EC 1.1.1.85). Catalysed by 3-isopropylmalate dehydrogenase: leuB.
- L-Aspartate <=> Oxaloacetate. L-Aspartate + 2-Oxoglutarate <=> Oxaloacetate + L-Glutamate (R00355, EC 2.6.1.1). Catalysed by aspartate aminotransferase: F7D14_16655.
- L-Aspartate => L-Asparagine. ATP + L-Aspartate + L-Glutamine + H2O <=> AMP + Diphosphate + L-Asparagine + L-Glutamate (R00578, EC 6.3.5.4). Catalysed by asparagine synthase (glutamine-hydrolysing): asnB (F7D14_18280).
- L-Glutamate => L-Glutamine. ATP + L-Glutamate + Ammonia <=> ADP + Orthophosphate + L-Glutamine (R00253, EC 6.3.1.2). Catalysed by glutamine synthetase: glnA (F7D14_12375).
- L-Glutamine => L-Glutamate. 2 L-Glutamate + NADP+ <=> L-Glutamine + 2-Oxoglutarate + NADPH + H+ (R00114, EC 1.4.1.13). Catalysed by glutamate synthase (NADPH) small chain: F7D14_16430.
- Glycine <=> L-Serine. 5,10-Methylenetetrahydrofolate + Glycine + H2O <=> Tetrahydrofolate + L-Serine (R00945, EC 2.1.2.1). Catalysed by glycine hydroxymethyltransferase: F7D14_07765, F7D14_14935.
- L-Ornithine => L-Proline. L-Ornithine <=> L-Proline + Ammonia (R00671, EC 4.3.1.12). Catalysed by ornithine cyclodeaminase: F7D14_04555.
- (S)-1-Pyrroline-5-carboxylate => L-Proline. L-Proline + NAD+ <=> (S)-1-Pyrroline-5-carboxylate + NADH + H+ (R01248, EC 1.5.1.2). Catalysed by pyrroline-5-carboxylate reductase: F7D14_15860.
- O-Phospho-L-serine => L-Cysteine. O-Phospho-L-serine + Hydrogen sulfide <=> L-Cysteine + Orthophosphate (R07274, EC 2.5.1.47). Catalysed by cysteine synthase: cysK, F7D14_16270.
- L-Phenylalanine => L-Tyrosine. Tetrahydrobiopterin + L-Phenylalanine + Oxygen <=> Dihydrobiopterin + L-Tyrosine + H2O (R01795, EC 1.14.16.1). Catalysed by phenylalanine-4-hydroxylase: F7D14_10385.
- L-Histidinol => L-Histidine. L-Histidinol + 2 NAD+ + H2O <=> L-Histidine + 2 NADH + 2 H+ (R01158, EC 1.1.1.23). Catalysed by histidinol dehydrogenase: hisD.
- L-Leucine <=> 4-Methyl-2-oxopentanoate. L-Leucine + 2-Oxoglutarate <=> 4-Methyl-2-oxopentanoate + L-Glutamate (R01090, EC 2.6.1.42). Catalysed by branched-chain amino acid aminotransferase: F7D14_08130, F7D14_14110, F7D14_15825.

Modules complete in this genome:
- Valine/isoleucine biosynthesis, pyruvate => valine / 2-oxobutanoate => isoleucine (M00019)
- Serine biosynthesis, glycerate-3P => serine (M00020)
- Cysteine biosynthesis, serine => cysteine (M00021)
- Shikimate pathway, phosphoenolpyruvate + erythrose-4P => chorismate (M00022)
- Tryptophan biosynthesis, chorismate => tryptophan (M00023)
- Histidine biosynthesis, PRPP => histidine (M00026)
- Ornithine biosynthesis, glutamate => ornithine (M00028)
- Citrate cycle, first carbon oxidation, oxaloacetate => 2-oxoglutarate (M00010)
- Glycolysis, core module involving three-carbon compounds (M00002)
- PRPP biosynthesis, ribose-5P => PRPP (M00005)
- Proline biosynthesis, glutamate => proline (M00015)
- Lysine biosynthesis, succinyl-DAP pathway, aspartate => lysine (M00016)
- Threonine biosynthesis, aspartate => homoserine => threonine (M00018)
- Leucine biosynthesis, 2-oxoisovalerate => 2-oxoisocaproate (M00432)
- Arginine biosynthesis, ornithine => arginine (M00844)
